SRR9205843.asm1 (Gibbons-Lab/2021_microbiome_course_data): Fatty Acid Degradation
Organism: an organism or community that the file does not name
6 reactions and 8 genes.
The model file names no subsystems; reactions are grouped by the subsystem or pathway that their identifiers have in BiGG, VMH, KEGG or MetaCyc, so a group may be only a fragment of its pathway.

1. Acyl-CoA dehydrogenase (butanoyl-CoA) (ACOAD1), EC 1.3.1.44, 1.3.1.9, 1.3.99.2
   Crotonoyl-CoA + H+ + NADH => Butanoyl-CoA + NAD+  (cytosol)
   Genes: k141_139_24

2. Acyl-CoA dehydrogenase (hexanoyl-CoA) (ACOAD2), EC 1.3.1.44
   H+ + Trans-Hex-2-enoyl-CoA + NADH <=> Hexanoyl-CoA (n-C6:0CoA) + NAD+  (cytosol)
   Genes: k141_139_24

3. Acyl-CoA dehydrogenase (octanoyl-CoA) (ACOAD3), EC 1.3.99.3
   NAD+ + Octanoyl-CoA (n-C8:0CoA) <=> H+ + NADH + Trans-Oct-2-enoyl-CoA  (cytosol)
   Genes: k141_139_24

4. Fatty acid  CoA ligase  tetradecanoate (FACOAL140)
   ATP + CoA + Tetradecanoate (n-C14:0) => AMP + Diphosphate + Tetradecanoyl-CoA (n-C14:0CoA)  (cytosol)
   Genes: k141_169_171 or k141_177_175 or k141_18_289 or k141_18_366 or k141_201_19 or k141_78_6

5. Acyl-CoA dehydrogenase (tetradecanoyl-CoA) (ACOAD6), EC 1.3.99.3
   NAD+ + Tetradecanoyl-CoA (n-C14:0CoA) <=> H+ + NADH + Trans-Tetradec-2-enoyl-CoA  (cytosol)
   Genes: k141_139_24

6. HBCH
   (S)-3-Hydroxybutanoyl-CoA + 4 H+ => Crotonyl-CoA + H2O  (cytosol)
   Genes: k141_234_53

Genes: k141_139_24, k141_169_171, k141_177_175, k141_18_289, k141_18_366, k141_201_19, k141_78_6, k141_234_53